One subsystem of output_pathwaytools_ec042 (PaulineGHG/aucomana), a genome-scale metabolic model of an organism or community that the file does not name: 4 reactions and 7 genes.

1. glucarate dehydratase
   D-glucarate => H2O + 5-dehydro-4-deoxy-D-glucarate  (cytosol)
   Genes: (EC042_2985) or (EC042_2986)

2. 2-dehydro-3-deoxyglucarate aldolase
   5-dehydro-4-deoxy-D-glucarate <=> pyruvate + tartronate semialdehyde  (cytosol)
   Genes: EC042_3416

3. 2-hydroxy-3-oxopropionate reductase
   tartronate semialdehyde + NAD(P)H + H+ => D-glycerate + NAD(P)+  (cytosol)
   Genes: (EC042_0553) or (EC042_3415)

4. glycerate kinase 1
   D-glycerate + ATP => H+ + 2-phospho-D-glycerate + ADP  (cytosol)
   Genes: (EC042_0557) or (EC042_3414)

Subsystem: D-glucarate degradation I